One subsystem of 1427374.3 (emmamglass/Bacterial_Pathogens_GENRE_Database), a genome-scale metabolic model of Streptococcus agalactiae CNCTC 10/84: 11 reactions and 22 genes.
The model file names no subsystems; reactions are grouped by the subsystem or pathway that their identifiers have in BiGG, VMH, KEGG or MetaCyc, so a group may be only a fragment of its pathway.
Identifiers like ccg:CCASEI_00800 are KEGG genes, often of other species, which seem to stand in for this genome's matching genes.

1. [Poly-N-Acetyl-D-Glucosaminyl-(1->4)-(N-Acetyl-D-Muramoylpentapeptide)]-Diphosphoundecaprenol:[N-Acetyl-D-Glucosaminyl-(1->4)-N-Acetyl-D-Muramoylpentapeptide]-Diphosphoundecaprenol Polysaccharidetransferase, EC 2.4.1.129
   Bactoprenyl diphosphate -> Undecaprenyl-diphospho-N-acetylmuramoyl--N-acetylglucosamine-L-ala-D-glu-meso-2-6-diaminopimeloyl-D-ala-D-ala  (cytosol)
   Genes: ccg:CCASEI_00800 or aer:AERYTH_16515 or dps:DP2417 or cpy:Cphy_1337 or dol:Dole_0908 or mos:AXE82_00405

2. Udp-N-Acetyl-D-Glucosamine:Undecaprenyl-Diphospho-N-Acetylmuramoyl-L-Alanyl-Gamma-D-Glutamyl-Meso-2,6-Diaminopimeloyl-D-Alanyl-D-Alanine 4-Beta-N-Acetylglucosaminlytransferase, EC 2.4.1.227
   Undecaprenyl-diphospho-N-acetylmuramoyl-L-alanyl-D-glutamyl-meso-2-6-diaminopimeloyl-D-alanyl-D-alanine + UDP-N-acetylglucosamine <-> Undecaprenyl-diphospho-N-acetylmuramoyl--N-acetylglucosamine-L-ala-D-glu-meso-2-6-diaminopimeloyl-D-ala-D-ala + UDP  (cytosol)
   Genes: sagn:W903_0599

3. ATP:undecaprenol phosphotransferase, EC 2.7.1.66
   Undecaprenol + ATP -> ADP + H+ + Undecaprenylphosphate  (cytosol)
   Genes: san:gbs1561

4. Udpmurac(Oyl-L-Ala-D-Gamma-Glu-L-Lys-D-Ala-D-Ala):Undecaprenyl-Phosphate Phospho-N-Acetylmuramoyl-Pentapeptide-Transferase, EC 2.7.8.13
   UDPMurAc(oyl-L-Ala-D-gamma-Glu-L-Lys-D-Ala-D-Ala) + Undecaprenylphosphate <-> MurAc(oyl-L-Ala-D-gamma-Glu-L-Lys-D-Ala-D-Ala)-diphospho- undecaprenol + UMP  (cytosol)
   Genes: sagr:SAIL_3590

5. Udp-N-Acetylmuramoyl-L-Alanyl-Gamma-D-Glutamyl-Meso-2,6-Diaminopimeloyl-D-Alanyl-D-Alanine:Undecaprenyl-Phosphate Phospho-N-Acetylmuramoyl-Pentapeptide-Transferase, EC 2.7.8.13
   Undecaprenylphosphate + UDP-N-acetylmuramoyl-L-alanyl-D-glutamyl-6-carboxy-L-lysyl-D-alanyl- D-alanine <-> UMP + Undecaprenyl-diphospho-N-acetylmuramoyl-L-alanyl-D-glutamyl-meso-2-6-diaminopimeloyl-D-alanyl-D-alanine  (cytosol)
   Genes: sagr:SAIL_3590

6. Udp-N-Acetyl-D-Glucosamine:N-Acetyl-Alpha-D-Muramyl(Oyl-L-Ala-Gamma-D-Glu-L-Lys-D-Ala-D-Ala)-Diphosphoundecaprenol 4-Beta-N-Acetylglucosaminlytransferase, EC 2.4.1.227
   MurAc(oyl-L-Ala-D-gamma-Glu-L-Lys-D-Ala-D-Ala)-diphospho- undecaprenol + UDP-N-acetylglucosamine <-> UDP + Undecaprenyl-diphospho-N-acetylmuramoyl-(N-acetylglucosamine)-L-alanyl-gamma-D-glutamyl-L-lysyl-D-alanyl-D-alanine  (cytosol)
   Genes: sagn:W903_0599

7. L-alanyl-tRNA:undecaprenyl-diphospho-N-acetylmuramoyl-(N-acetylglucosamine)-L-alanyl-gamma-D-glutamyl-L-lysyl-D-alanyl-D-alanine N6-alanyltransferase, EC 2.3.2.10
   Undecaprenyl-diphospho-N-acetylmuramoyl-(N-acetylglucosamine)-L-alanyl-gamma-D-glutamyl-L-lysyl-D-alanyl-D-alanine + L-Alanyl-tRNA <-> Undecaprenyl-diphospho-N-acetylmuramoyl-(N-acetylglucosamine)-L-alanyl-gamma-D-glutamyl-L-lysyl-(L-alanyl)-D-alanyl-D-alanine + tRNA(Ala) + H+  (cytosol)
   Genes: sagn:W903_0687 or sagn:W903_0686

8. L-alanyl-tRNA:undecaprenyl-diphospho-N-acetylmuramoyl-(N-acetylglucosamine)-L-alanyl-gamma-D-glutamyl-L-lysyl-(L-alanyl)-D-alanyl-D-alanine alanyltransferase, EC 2.3.2.-
   L-Alanyl-tRNA + Undecaprenyl-diphospho-N-acetylmuramoyl-(N-acetylglucosamine)-L-alanyl-gamma-D-glutamyl-L-lysyl-(L-alanyl)-D-alanyl-D-alanine <-> Undecaprenyl-diphospho-N-acetylmuramoyl-(N-acetylglucosamine)-L-alanyl-gamma-D-glutamyl-L-lysyl-(L-alanyl-L-alanyl)-D-alanyl-D-alanine + H+ + tRNA(Ala)  (cytosol)
   Genes: sagn:W903_0685 or sagn:W903_1363

9. Undecaprenyl-diphosphate phosphohydrolase, EC 3.6.1.27
   Bactoprenyl diphosphate + H2O -> Phosphate + 2 H+ + Undecaprenylphosphate  (cytosol)
   Genes: sagn:W903_0196 or psed:DM292_00360 or sagn:W903_1418 or lsg:lse_1999

10. Udp-N-Acetylmuramoyl-L-Alanyl-D-Glutamate:L-Lysine Gamma-Ligase (Adp-Forming), EC 6.3.2.7
   ATP + L-Lysine + UDP-N-acetylmuramoyl-L-alanyl-D-glutamate -> UDP-N-acetylmuramoyl-L-alanyl-D-glutamyl-L-lysine + ADP + Phosphate + H+  (cytosol)
   Genes: san:gbs1461

11. Udp-N-Acetylmuramoyl-L-Alanyl-D-Glutamyl-L-Lysine:Alanyl-D-Alanine Ligase (Adp-Forming), EC 6.3.2.10
   UDP-N-acetylmuramoyl-L-alanyl-D-glutamyl-L-lysine + ATP + Ala-Ala <-> UDP-N-acetylmuramoyl-L-alanyl-D-glutamyl-L-lysyl-D-alanyl-D-alanine + ADP + Phosphate + H+  (cytosol)
   Genes: slac:SKTS_14590 or sagn:W903_0859 or halk:CUU95_12670 or hmo:HM1_1592

Genes: ccg:CCASEI_00800, aer:AERYTH_16515, dps:DP2417, cpy:Cphy_1337, dol:Dole_0908, mos:AXE82_00405, sagn:W903_0687, sagn:W903_0686, sagn:W903_0599, san:gbs1561, slac:SKTS_14590, sagn:W903_0859, halk:CUU95_12670, hmo:HM1_1592, sagn:W903_0196, psed:DM292_00360, sagn:W903_1418, lsg:lse_1999, san:gbs1461, sagn:W903_0685, sagn:W903_1363, sagr:SAIL_3590

Subsystem: Peptidoglycan biosynthesis